Campylobacter jejuni subsp. jejuni CF93-6 (ModelSEED/ProjectNotebooks): Nicotinate and nicotinamide metabolism
Organism: Campylobacter jejuni subsp. jejuni
6 reactions and 5 genes.
The model file names no subsystems; reactions are grouped by the subsystem or pathway that their identifiers have in BiGG, VMH, KEGG or MetaCyc, so a group may be only a fragment of its pathway.

reaction | equation | compartment | EC | gene rule | PMID
rxn00938: Nicotinamide amidohydrolase | H2O + Nicotinamide -> NH3 + Niacin | cytosol | 3.5.1.19, 3.5.1.4 | peg_1255 | -
rxn01265: Nicotinate D-ribonucleotide:pyrophosphate phosphoribosyltransferase | Nicotinate ribonucleotide + PPi <-> Niacin + PRPP + H+ | cytosol | 2.4.2.11 | peg_1361 | -
rxn00105: ATP:nicotinamide-nucleotide adenylyltransferase | ATP + Nicotinamide ribonucleotide <-> NAD + PPi | cytosol | 2.7.7.1, 2.7.7.18 | peg_370 | -
rxn02155: ATP:nicotinamide-nucleotide adenylyltransferase | ATP + Nicotinate ribonucleotide <-> PPi + Deamido-NAD | cytosol | 2.7.7.1, 2.7.7.18 | peg_370 | -
rxn00138: Deamino-NAD+:ammonia ligase (AMP-forming) | NH3 + ATP + Deamido-NAD -> AMP + NAD + PPi | cytosol | 6.3.1.5, 6.3.5.1 | peg_915 | -
rxn00077: ATP:NAD+ 2'-phosphotransferase | NAD + ATP <-> NADP + ADP | cytosol | 2.7.1.23 | peg_237 | -

Genes: peg_1255, peg_1361, peg_370, peg_915, peg_237